AGORA2 Erysipelotrichaceae bacterium sp 3 1 53: Exchange/demand reaction
Organism: Erysipelotrichaceae bacterium sp 3 1 53
116 reactions and 125 genes.

reaction | equation | compartment | EC | gene rule | PMID
Demand for ATP, Cytosolic | ATP + Water => ADP + proton + hydrogenphosphate | cytosol | - | - | -
DNA replication | => DNA replication | cytosol | - | 658659.3.peg.1006 or (658659.3.peg.1011 and 658659.3.peg.1012 and 658659.3.peg.591) or 658659.3.peg.1100 or (658659.3.peg.1152 and 658659.3.peg.1153 and 658659.3.peg.122 and 658659.3.peg.1970 and 658659.3.peg.2719 and 658659.3.peg.2724 and 658659.3.peg.3109) or 658659.3.peg.1236 or (658659.3.peg.1276 and 658659.3.peg.1277) or (658659.3.peg.1397 and 658659.3.peg.1818) or 658659.3.peg.1424 or 658659.3.peg.177 or 658659.3.peg.1819 or 658659.3.peg.1928 or 658659.3.peg.2036 or (658659.3.peg.2487 and 658659.3.peg.2488 and 658659.3.peg.2489) or (658659.3.peg.2889 and 658659.3.peg.2890) or 658659.3.peg.3027 or 658659.3.peg.3110 or (658659.3.peg.4437 and 658659.3.peg.611) or (658659.3.peg.559 and 658659.3.peg.560 and 658659.3.peg.563 and 658659.3.peg.564 and 658659.3.peg.565 and 658659.3.peg.566) | -
Protein biosynthesis | => Protein biosynthesis | cytosol | - | 658659.3.peg.1063 and 658659.3.peg.1064 and 658659.3.peg.1102 and 658659.3.peg.1104 and 658659.3.peg.1126 and 658659.3.peg.1223 and 658659.3.peg.1264 and 658659.3.peg.1293 and 658659.3.peg.1294 and 658659.3.peg.1301 and 658659.3.peg.1355 and 658659.3.peg.1367 and 658659.3.peg.1378 and 658659.3.peg.1379 and 658659.3.peg.1384 and 658659.3.peg.1394 and 658659.3.peg.1406 and 658659.3.peg.1411 and 658659.3.peg.1475 and 658659.3.peg.1689 and 658659.3.peg.1842 and 658659.3.peg.2061 and 658659.3.peg.2062 and 658659.3.peg.2358 and 658659.3.peg.2468 and 658659.3.peg.2720 and 658659.3.peg.2723 and 658659.3.peg.2726 and 658659.3.peg.2913 and 658659.3.peg.3112 and 658659.3.peg.3113 and 658659.3.peg.3114 and 658659.3.peg.3154 and 658659.3.peg.3155 and 658659.3.peg.3165 and 658659.3.peg.3166 and 658659.3.peg.3167 and 658659.3.peg.3168 and 658659.3.peg.3169 and 658659.3.peg.3170 and 658659.3.peg.3171 and 658659.3.peg.3172 and 658659.3.peg.3173 and 658659.3.peg.3174 and 658659.3.peg.3175 and 658659.3.peg.3176 and 658659.3.peg.3177 and 658659.3.peg.3178 and 658659.3.peg.3179 and 658659.3.peg.3180 and 658659.3.peg.3181 and 658659.3.peg.3182 and 658659.3.peg.3183 and 658659.3.peg.3184 and 658659.3.peg.3189 and 658659.3.peg.3190 and 658659.3.peg.3191 and 658659.3.peg.3193 and 658659.3.peg.3341 and 658659.3.peg.3345 and 658659.3.peg.394 and 658659.3.peg.4139 and 658659.3.peg.4307 and 658659.3.peg.4382 and 658659.3.peg.4418 and 658659.3.peg.4484 and 658659.3.peg.4695 and 658659.3.peg.4696 and 658659.3.peg.4709 and 658659.3.peg.4710 and 658659.3.peg.4711 and 658659.3.peg.4807 and 658659.3.peg.567 and 658659.3.peg.910 and 658659.3.peg.936 and 658659.3.peg.996 | -
RNA transcription | => RNA transcription | cytosol | - | 658659.3.peg.1128 and 658659.3.peg.1235 and 658659.3.peg.1408 and 658659.3.peg.2447 and 658659.3.peg.2932 and 658659.3.peg.3192 and 658659.3.peg.3739 and 658659.3.peg.3740 and 658659.3.peg.4306 and 658659.3.peg.4713 and 658659.3.peg.4714 and 658659.3.peg.989 | -
Boundary reactions, cytosol, leaves the system: Hydroquinone; Sodium; Biotin.
Boundary reactions, cytosol, both ways: 4,5-dihydroxy-2,3-pentanedione; Produced biomass; Peptidoglycan polymer (n-1 subunits).
Boundary reactions, extracellular space, both ways: 3-Dehydrochenodeoxycholate; 3-Dehydrocholate; 7-Aminoclonazepam; chenodeoxycholate; Acetate; Acetaldehyde; Adenosylcobalamin; L-alanyl-L-aspartate; L-alanyl-L-glutamine; L-alanyl-L-glutamate; L-alanylglycine; L-alanyl-L-histidine; L-alanyl-L-leucine; L-alanyl-L-threonine; 7-Amino Nitrozepam; L-arabinose; Arbutin; Biotin; Butyrate; calcium(2+); Cob(I)alamin; Cob(II)alamin; Cadmium; cellobiose; L-cysteinylglycine; Chloramphenicol; Cholate; Chloride; Carbon dioxide; Co2+; chromate; Cu2+; Clonazepam; Gemcitabine; 2,2-Difluorodeoxyuridine; glycochenodeoxycholate; 2-deoxy-D-ribose; Ethanol; Fe2+; Fe3+; Formate; D-Fructose; galactitol; glycocholate; D-glucose; L-glutamine; Glycine; Glycyl-L-asparagine; Glycyl-L-aspartate; glycine betaine; Glycerol 3-phosphate; Gly-Cys; Glycyl-L-glutamine; Glycyl-L-glutamate; Glycylleucine; Glycyl-L-methionine; Glycylphenylalanine; Glycylproline; Glycyl-L-tyrosine; proton; Water; Hg2+; Hypoxanthine; Isochenodeoxycholate; L-isoleucine; Isocholate; potassium; D-lactate; L-leucine; Maltose; D-Mannose; D-Methionine; L-methionine; L-methionyl-L-alanine; L-Methionine Sulfoxide; magnesium; Mn2+; D-Mannitol; Sodium; Nicotinate; Nitrosochloramphenicol; Ammonium; Nitrate; Nitrazepam, Benzalin, Neozepam; O2; Lead; L-phenylalanine; hydrogenphosphate; (R)-Pantothenate; Phenylpropanoate; L-proline; Putrescine; Pyridoxal; D-ribose; Riboflavin; Salicin; D-glucitol; sulfate; Spermidine; Taurine; taurocholate; taurochenodeoxycholate; Trehalose; uracil; L-valine; Zinc.